Fructose and mannose metabolism in an organism or community that the file does not name
Subsystem of M_xanthus_model_V5 (BondonMickael/M_xanthus-E_coli-Predation), a genome-scale metabolic model of an organism or community that the file does not name. It holds 8 reactions and 9 genes.
The model file names no subsystems; reactions are grouped by the subsystem or pathway that their identifiers have in BiGG, VMH, KEGG or MetaCyc, so a group may be only a fragment of its pathway.

1. Protein-N(pai)-phosphohistidine:sugar N(pai)-phosphotransferase, EC 2.7.1.69
   Protein N-pros-phosphohistidine + L-Sorbose <=> L-Sorbose 1P + Protein histidine  (cytosol)
   Genes: MXAN_6533

2. ATP:D-fructose-1-phosphate 6-phosphotransferase, EC 2.7.1.56
   ATP + D-fructose-1-phosphate => ADP + D-fructose-1,6-bisphosphate + H+  (cytosol)
   Genes: MXAN_2372

3. L-Fuculose-1-phosphate lactaldehyde-lyase, EC 4.1.2.17
   L-Fuculose1-phosphate <=> Glycerone-phosphate + L-Lactaldehyde  (cytosol)
   Genes: MXAN_6384

4. D-Glucitol:NAD+ 2-oxidoreductase, EC 1.1.1.14, 1.1.1.15
   NAD + Sorbitol <=> D-Fructose + H+ + NADH  (cytosol)
   Genes: MXAN_6159

5. D-Mannose 6-phosphate 1,6-phosphomutase, EC 5.4.2.8
   D-mannose-6-phosphate <=> D-Mannose1-phosphate  (cytosol)
   Genes: MXAN_6499 and MXAN_3503

6. GTP:alpha-D-mannose-1-phosphate guanylyltransferase, EC 2.7.7.13
   GTP + D-Mannose1-phosphate => GDP-mannose + PPi  (cytosol)
   Genes: MXAN_6501

7. GDP-mannose 4,6-hydro-lyase (GDP-4-dehydro-6-deoxy-D-mannose-forming) [c], EC 4.2.1.47
   GDP-mannose => GDP-4-dehydro-D-rhamnose + H2O  (cytosol)
   Genes: MXAN_5327 and MXAN_5328

8. GDP:D-mannose-1-phosphate guanylyltransferase, EC 2.7.7.22
   GDP + D-Mannose1-phosphate => GDP-mannose + Phosphate  (cytosol)
   Genes: MXAN_6501

Genes: MXAN_5327, MXAN_5328, MXAN_6501, MXAN_6533, MXAN_2372, MXAN_6384, MXAN_6159, MXAN_6499, MXAN_3503